One subsystem of EMBL GEMs Clostridium spiroforme DSM 1552, a genome-scale metabolic model of Clostridium spiroforme DSM 1552: 7 reactions and 13 genes.
The model file names no subsystems; reactions are grouped by the subsystem or pathway that their identifiers have in BiGG, VMH, KEGG or MetaCyc, so a group may be only a fragment of its pathway.

1. Acetaldehyde dehydrogenase (acetylating), EC 1.2.1.10
   Acetaldehyde + CoA + NAD+ <=> Acetyl-CoA + H+ + NADH  (cytosol)
   Genes: adhE

2. Phosphotransacetylase, EC 2.3.1.8
   Acetyl-CoA + Phosphate <=> Acetyl phosphate + CoA  (cytosol)

3. Acetate kinase, EC 2.7.2.15
   Acetate + ATP <=> Acetyl phosphate + ADP  (cytosol)
   Genes: NQ543_RS07755 or NQ543_RS03115

4. D-Lactaldehyde NAD+ oxidoreductase (glutathione-formylating)
   Reduced glutathione + D-Lactaldehyde + NAD+ <=> H+ + (R)-S-Lactoylglutathione + NADH  (cytosol)

5. D-lactate dehydrogenase, EC 1.1.1.28
   D-Lactate + NAD+ <=> H+ + NADH + Pyruvate  (cytosol)
   Genes: NQ543_RS05645

6. Pyruvate formate lyase, EC 2.3.1.54
   CoA + Pyruvate => Acetyl-CoA + Formate  (cytosol)
   Genes: pflB or (NQ543_RS08115 and NQ543_RS08120) or (NQ543_RS08120 and NQ543_RS00615) or (NQ543_RS07180 and WP_039903857.1) or (pflB and WP_083784267.1)

7. Sodium transport out via ABC system, EC 3.6.3.15, 3.6.3.7
   ATP [cytosol] + H2O [cytosol] + Sodium [cytosol] => ADP [cytosol] + H+ [cytosol] + Phosphate [cytosol] + Sodium [extracellular space]
   Genes: NQ543_RS05615 and NQ543_RS05610

Genes: adhE, NQ543_RS07755, NQ543_RS03115, NQ543_RS05645, NQ543_RS05615, NQ543_RS05610, pflB, NQ543_RS08115, NQ543_RS08120, NQ543_RS00615, NQ543_RS07180, WP_039903857.1, WP_083784267.1

Subsystem: Pyruvate metabolism